Nitrotoluene degradation - Mycobacterium intracellulare subsp. intracellulare
KEGG pathway mid00633
Organism: Mycobacterium intracellulare subsp. intracellulare (Prokaryotes > Bacteria > Actinomycetota > Mycobacterium)
Genes are placed on KEGG's reference pathway by orthology. The organism may not use every step.
Class: Metabolism > Xenobiotics biodegradation and metabolism

[Reactions]
2,4-Diamino-6-nitrotoluene <=> 2,4-Diamino-6-hydroxylaminotoluene (R08034, EC 1.12.99.6). Catalysed by hydrogenase large subunit: MIP_05331; hydrogenase small subunit: MIP_05328.
2,4-Diamino-6-nitrotoluene => 4-Acetamido-2-amino-6-nitrotoluene. 2,4-Diamino-6-nitrotoluene + Acetyl-CoA <=> 4-Acetamido-2-amino-6-nitrotoluene + CoA (R08036, EC 2.3.1.5). Catalysed by arylamine N-acetyltransferase: MIP_00946.
